NP_bin_11_pep (JianfengLiu1/Biohydrogen_GEMs_iMeta): Fructose and mannose metabolism
Organism: an organism or community that the file does not name
4 reactions and 3 genes.
The model file names no subsystems; reactions are grouped by the subsystem or pathway that their identifiers have in BiGG, VMH, KEGG or MetaCyc, so a group may be only a fragment of its pathway.

- CTP + D-Fructose 6-phosphate → CDP + D-Fructose 1,6-bisphosphate + H+ in the cytosol. CD6P, encoded by NP_bin_11_GM000043 or NP_bin_11_GM000625.
- D-Fructose 1-phosphate ⇌ Dihydroxyacetone phosphate + D-Glyceraldehyde in the cytosol. D Fructose 1 phosphate D glyceraldehyde 3 phosphate lyase (EC 4.1.2.13), encoded by NP_bin_11_GM000221.
- D-Fructose 6-phosphate + ITP → D-Fructose 1,6-bisphosphate + H+ + IDP in the cytosol. ID6P, encoded by NP_bin_11_GM000043 or NP_bin_11_GM000625.
- D-Fructose 6-phosphate + UTP → D-Fructose 1,6-bisphosphate + H+ + UDP in the cytosol. UTP:D-fructose-6-phosphate 1-phosphotransferase EC:2.7.1.11, encoded by NP_bin_11_GM000043 or NP_bin_11_GM000625.

Genes: NP_bin_11_GM000043, NP_bin_11_GM000625, NP_bin_11_GM000221